One subsystem of Path2Models BMID000000142306, a genome-scale metabolic model of Sinorhizobium meliloti (strain SM11): 9 reactions and 11 genes.
The model assigns no subsystems; reactions are grouped by the KEGG pathway of their KEGG reaction, so a group may be only a fragment of its pathway. Arrows are two-way because the pipeline did not curate directions.

reaction | equation | compartment | EC | gene rule | PMID
ATP:3-dehydro-L-gulonate 6-phosphotransferase | H(+) + 3-dehydro-L-gulonate 6-phosphate + ADP <-> ATP + 3-dehydro-L-gulonate | intracellular | 2.7.1.53 | SM11_pD1131 | -
D-Glucarate hydro-lyase | H2O + 5-dehydro-4-deoxy-D-glucarate(2-) <-> D-glucarate | intracellular | 4.2.1.40 | SM11_pC1731 | -
D-glucarate hydro-lyase | H2O + 2-dehydro-3-deoxy-D-glucarate(2-) <-> D-glucarate | intracellular | 4.2.1.40 | SM11_pC1731 | -
D-Glucuronolactone:NAD+ oxidoreductase | 3 H(+) + NADH(2-) + D-glucarate <-> D-glucurono-6,3-lactone + 2 H2O + NAD(+) | intracellular | 1.2.1.3 | SM11_chr3413 or SM11_pC0618 or SM11_pD0414 | -
UDP-glucose:NAD+ 6-oxidoreductase | H2O + UDP-D-glucose(2-) + 2 NAD(+) <-> 3 H(+) + 2 NADH(2-) + UDP-alpha-D-glucuronate(3-) | intracellular | 1.1.1.22 | SM11_chr0747 | -
L-galactose:NAD+ 1-oxidoreductase | H(+) + NADH(2-) + L-galactono-1,4-lactone <-> L-galactopyranose + NAD(+) | intracellular | 1.1.1.122, 1.1.1.316 | SM11_chr3483 or SM11_pC0884 | -
5-Dehydro-4-deoxy-D-glucarate hydro-lyase (decarboxylating) | H(+) + 5-dehydro-4-deoxy-D-glucarate(2-) <-> CO(2) + H2O + 2,5-dioxopentanoate | intracellular | 4.2.1.41 | SM11_pC0863 | -
2,5-dioxopentanoate:NADP+ 5-oxidoreductase | H2O + NADP(+) + 2,5-dioxopentanoate <-> 2 H(+) + 2-oxoglutarate + NADPH | intracellular | 1.2.1.-, 1.2.1.26, 1.2.1.3 | SM11_chr3413 or SM11_pC0618 or SM11_pD0414 | -
L-Gulono-1,4-lactone lactonohydrolase | H2O + L-gulono-1,4-lactone <-> H(+) + L-gulonate | intracellular | 3.1.1.17, 3.1.1.25 | SM11_pC1637 or SM11_pD1173 | -

Genes: SM11_pD1131, SM11_chr0747, SM11_chr3413, SM11_pC0618, SM11_pD0414, SM11_chr3483, SM11_pC0884, SM11_pC1731, SM11_pC0863, SM11_pC1637, SM11_pD1173

Subsystem: Ascorbate and aldarate metabolism